A KEGG organism pathway
Organism: Escherichia coli O157:H7 EC4115 (EHEC) (Prokaryotes > Bacteria > Enterobacteria > Escherichia)
The steps and any description are KEGG's general ones. This genome's genes are matched to them by orthology.

## Reaction sequence 1
1) alpha-D-Glucose => alpha-D-Glucose 6-phosphate. ATP + alpha-D-Glucose <=> ADP + alpha-D-Glucose 6-phosphate (R01786, EC 2.7.1.2). Catalysed by glucokinase: glk (ECH74115_3620).
2) alpha-D-Glucose 6-phosphate <=> D-Fructose 6-phosphate (R13199, EC 5.3.1.9). Catalysed by glucose-6-phosphate isomerase: pgi (ECH74115_5504).
3) D-Fructose 6-phosphate => D-Fructose 1,6-bisphosphate. ATP + D-Fructose 6-phosphate <=> ADP + D-Fructose 1,6-bisphosphate (R00756, EC 2.7.1.11). Catalysed by 6-phosphofructokinase 1: pfkA (ECH74115_5370); 6-phosphofructokinase 2: pfkB (ECH74115_2441).
4) D-Fructose 1,6-bisphosphate <=> Glycerone phosphate + D-Glyceraldehyde 3-phosphate (R01068, EC 4.1.2.13). Catalysed by fructose-bisphosphate aldolase, class II: ECH74115_5597, fbaA (ECH74115_4222); fructose-bisphosphate aldolase, class I: fbaB (ECH74115_3076).
5) Glycerone phosphate <=> D-Glyceraldehyde 3-phosphate. D-Glyceraldehyde 3-phosphate <=> Glycerone phosphate (R01015, EC 5.3.1.1). Catalysed by triosephosphate isomerase (TIM): tpiA (ECH74115_5374).
6) D-Glyceraldehyde 3-phosphate <=> 3-Phospho-D-glyceroyl phosphate. D-Glyceraldehyde 3-phosphate + Orthophosphate + NAD+ <=> 3-Phospho-D-glyceroyl phosphate + NADH + H+ (R01061, EC 1.2.1.12). Catalysed by glyceraldehyde 3-phosphate dehydrogenase (phosphorylating): gapA (ECH74115_2503), gapC (ECH74115_2022).
7) 3-Phospho-D-glyceroyl phosphate <=> 3-Phospho-D-glycerate. ATP + 3-Phospho-D-glycerate <=> ADP + 3-Phospho-D-glyceroyl phosphate (R01512, EC 2.7.2.3). Catalysed by phosphoglycerate kinase: pgk (ECH74115_4223).
8) 3-Phospho-D-glycerate <=> 2-Phospho-D-glycerate. 2-Phospho-D-glycerate <=> 3-Phospho-D-glycerate (R01518, EC 5.4.2.11, 5.4.2.12). Catalysed by 2,3-bisphosphoglycerate-dependent phosphoglycerate mutase: gpmA (ECH74115_0857); 2,3-bisphosphoglycerate-independent phosphoglycerate mutase: gpmI (ECH74115_4985); 2,3-bisphosphoglycerate-dependent phosphoglycerate mutase: ECH74115_5911.
9) 2-Phospho-D-glycerate <=> Phosphoenolpyruvate. 2-Phospho-D-glycerate <=> Phosphoenolpyruvate + H2O (R00658, EC 4.2.1.11). Catalysed by enolase 1/2/3: eno (ECH74115_4039).
10) Phosphoenolpyruvate => Pyruvate. ATP + Pyruvate <=> ADP + Phosphoenolpyruvate (R00200, EC 2.7.1.40). Catalysed by pyruvate kinase: pykA (ECH74115_2590), pykF (ECH74115_2390).

## Reaction sequence 2
1) Oxaloacetate => Phosphoenolpyruvate. ATP + Oxaloacetate <=> ADP + Phosphoenolpyruvate + CO2 (R00341, EC 4.1.1.49). Catalysed by phosphoenolpyruvate carboxykinase (ATP): pckA (ECH74115_4709).
2) Phosphoenolpyruvate <=> 2-Phospho-D-glycerate. Reaction R00658 (eno), as in step 9 of reaction sequence 1.
3) 2-Phospho-D-glycerate <=> 3-Phospho-D-glycerate. Reaction R01518 (gpmA, gpmI, ECH74115_5911), as in step 8 of reaction sequence 1.
4) 3-Phospho-D-glycerate <=> 3-Phospho-D-glyceroyl phosphate. Reaction R01512 (pgk), as in step 7 of reaction sequence 1.
5) 3-Phospho-D-glyceroyl phosphate <=> D-Glyceraldehyde 3-phosphate. Reaction R01061 (gapA, gapC), as in step 6 of reaction sequence 1.
6) D-Glyceraldehyde 3-phosphate <=> Glycerone phosphate. Reaction R01015 (tpiA), as in step 5 of reaction sequence 1.
7) Glycerone phosphate + D-Glyceraldehyde 3-phosphate <=> D-Fructose 1,6-bisphosphate. Reaction R01068 (ECH74115_5597, fbaA, fbaB), as in step 4 of reaction sequence 1.
8) D-Fructose 1,6-bisphosphate => D-Fructose 6-phosphate. D-Fructose 1,6-bisphosphate + H2O <=> D-Fructose 6-phosphate + Orthophosphate (R00762, EC 3.1.3.11). Catalysed by fructose-1,6-bisphosphatase II: glpX1 (ECH74115_5380), glpX2 (ECH74115_4232); fructose-1,6-bisphosphatase I: fbp (ECH74115_5751).

## Reaction sequence 3
1) Pyruvate + Thiamin diphosphate => 2-(alpha-Hydroxyethyl)thiamine diphosphate. Pyruvate + Thiamin diphosphate <=> 2-(alpha-Hydroxyethyl)thiamine diphosphate + CO2 (R00014, EC 1.2.4.1). Catalysed by pyruvate dehydrogenase E1 component: aceE (ECH74115_0121).
2) 2-(alpha-Hydroxyethyl)thiamine diphosphate + Enzyme N6-(lipoyl)lysine <=> [Dihydrolipoyllysine-residue acetyltransferase] S-acetyldihydrolipoyllysine + Thiamin diphosphate (R03270, EC 1.2.4.1). Catalysed by pyruvate dehydrogenase E1 component: aceE.
3) [Dihydrolipoyllysine-residue acetyltransferase] S-acetyldihydrolipoyllysine <=> Acetyl-CoA + Enzyme N6-(dihydrolipoyl)lysine. Acetyl-CoA + Enzyme N6-(dihydrolipoyl)lysine <=> CoA + [Dihydrolipoyllysine-residue acetyltransferase] S-acetyldihydrolipoyllysine (R02569, EC 2.3.1.12). Catalysed by pyruvate dehydrogenase E2 component (dihydrolipoyllysine-residue acetyltransferase): aceF (ECH74115_0122).
- Alternative to steps 1-3: Pyruvate => Acetyl-CoA. Pyruvate + CoA + NAD+ <=> Acetyl-CoA + CO2 + NADH + H+ (R00209, EC 1.2.1.104). Catalysed by pyruvate dehydrogenase E1 component: aceE; dihydrolipoyl dehydrogenase: lpdA (ECH74115_0123); pyruvate dehydrogenase E2 component (dihydrolipoyllysine-residue acetyltransferase): aceF. Alternatively: 2 Reduced ferredoxin + Acetyl-CoA + CO2 + 2 H+ <=> 2 Oxidized ferredoxin + Pyruvate + CoA (R01196, EC 1.2.7.1). Catalysed by pyruvate-ferredoxin/flavodoxin oxidoreductase: ydbK (ECH74115_1998). Alternatively: Pyruvate + CoA + Oxidized flavodoxin <=> Acetyl-CoA + CO2 + Reduced flavodoxin (R10866, EC 1.2.8.1). Catalysed by pyruvate-ferredoxin/flavodoxin oxidoreductase: ydbK.
4) Enzyme N6-(dihydrolipoyl)lysine <=> Enzyme N6-(lipoyl)lysine. Enzyme N6-(dihydrolipoyl)lysine + NAD+ <=> Enzyme N6-(lipoyl)lysine + NADH + H+ (R07618, EC 1.8.1.4). Catalysed by dihydrolipoyl dehydrogenase: lpdA.

## Further reactions
- alpha-D-Glucose <=> beta-D-Glucose (R01602, EC 5.1.3.3). Catalysed by aldose 1-epimerase: galM (ECH74115_0859), ECH74115_5326.
- beta-D-Glucose => beta-D-Glucose 6-phosphate. ATP + beta-D-Glucose <=> ADP + beta-D-Glucose 6-phosphate (R01600, EC 2.7.1.2). Catalysed by glucokinase: glk.
- alpha-D-Glucose 6-phosphate <=> beta-D-Glucose 6-phosphate (R02739, EC 5.1.3.15, 5.3.1.9). Catalysed by glucose-6-phosphate 1-epimerase: ECH74115_2504; glucose-6-phosphate isomerase: pgi.
- alpha-D-Glucose 6-phosphate <=> beta-D-Fructose 6-phosphate (R02740, EC 5.3.1.9). Catalysed by glucose-6-phosphate isomerase: pgi.
- Pyruvate <=> Phosphoenolpyruvate. ATP + Pyruvate + H2O <=> AMP + Phosphoenolpyruvate + Orthophosphate (R00199, EC 2.7.9.2). Catalysed by pyruvate, water dikinase: ppsA (ECH74115_2419).
- Acetate => Acetyl-CoA. ATP + Acetate + CoA <=> AMP + Diphosphate + Acetyl-CoA (R00235, EC 6.2.1.1). Catalysed by acetyl-CoA synthetase: acsA (ECH74115_5574).
- Acetaldehyde <=> Acetate. Acetaldehyde + NADP+ + H2O <=> Acetate + NADPH + H+ (R00711, EC 1.2.1.-). Catalysed by aldehyde dehydrogenase: aldB (ECH74115_4958).
- Ethanol <=> Acetaldehyde. Ethanol + NADP+ <=> Acetaldehyde + NADPH + H+ (R00746, EC 1.1.1.2). Catalysed by alcohol/geraniol dehydrogenase (NADP+): ECH74115_5786; alcohol dehydrogenase (NADP+): ECH74115_0396.
- Ethanol <=> Acetaldehyde. Ethanol + NAD+ <=> Acetaldehyde + NADH + H+ (R00754, EC 1.1.1.1). Catalysed by S-(hydroxymethyl)glutathione dehydrogenase / alcohol dehydrogenase: adhC (ECH74115_0431); alcohol dehydrogenase: eutG (ECH74115_3674); acetaldehyde dehydrogenase / alcohol dehydrogenase: adhE (ECH74115_1725); alcohol dehydrogenase, propanol-preferring: ECH74115_2090; alcohol dehydrogenase: adhB (ECH74115_4960).
- D-Glucose 1-phosphate => alpha-D-Glucose. D-Glucose 1-phosphate + H2O <=> alpha-D-Glucose + Orthophosphate (R00947, EC 3.1.3.10). Catalysed by glucose-1-phosphatase: agp (ECH74115_1240); glucose-1-phosphatase: yihX (ECH74115_5332).
- D-Glucose 1-phosphate <=> alpha-D-Glucose 6-phosphate (R00959, EC 5.4.2.2). Catalysed by phosphoglucomutase: pgm (ECH74115_0783).
- D-Glucose => alpha-D-Glucose 6-phosphate. Protein N(pi)-phospho-L-histidine + D-Glucose <=> Protein histidine + alpha-D-Glucose 6-phosphate (R02738, EC 2.7.1.199). Catalysed by sugar PTS system EIIA component: crr (ECH74115_3648); glucose PTS system EIIB component: ptsG (ECH74115_1480); maltose/glucose PTS system EIICB component: malX (ECH74115_2333).
- Salicin => Salicin 6-phosphate. Protein N(pi)-phospho-L-histidine + Salicin <=> Protein histidine + Salicin 6-phosphate (R04394, EC 2.7.1.-). Catalysed by beta-glucoside (arbutin/salicin/cellobiose) PTS system EIICB component: ascF (ECH74115_3966); sugar PTS system EIIA component: crr.
- Salicin 6-phosphate => beta-D-Glucose 6-phosphate. Salicin 6-phosphate + H2O <=> Salicyl alcohol + beta-D-Glucose 6-phosphate (R05134, EC 3.2.1.86). Catalysed by 6-phospho-beta-glucosidase: chbF (ECH74115_2452); 6-phospho-beta-glucosidase: ascB (ECH74115_3967), bglA (ECH74115_4193).
- Arbutin => Arbutin 6-phosphate. Protein N(pi)-phospho-L-histidine + Arbutin <=> Protein histidine + Arbutin 6-phosphate (R05132, EC 2.7.1.-). Catalysed by beta-glucoside (arbutin/salicin/cellobiose) PTS system EIICB component: ascF; sugar PTS system EIIA component: crr.
- Arbutin 6-phosphate => beta-D-Glucose 6-phosphate. Arbutin 6-phosphate + H2O <=> Hydroquinone + beta-D-Glucose 6-phosphate (R05133, EC 3.2.1.86). Catalysed by 6-phospho-beta-glucosidase: chbF; 6-phospho-beta-glucosidase: ascB, bglA.

## Compounds on the reference map, across all species
Pyruvate; Acetyl-CoA; D-Glucose; Acetate; Oxaloacetate; Thiamin diphosphate; Phosphoenolpyruvate; Acetaldehyde; D-Fructose 6-phosphate; D-Glucose 1-phosphate; Glycerone phosphate; D-Glyceraldehyde 3-phosphate; (S)-Lactate; 3-Phospho-D-glycerate; beta-D-Glucose; 3-Phospho-D-glyceroyl phosphate; alpha-D-Glucose; D-Fructose 1,6-bisphosphate; Ethanol; 2-Phospho-D-glycerate; alpha-D-Glucose 6-phosphate; 2,3-Bisphospho-D-glycerate; beta-D-Glucose 6-phosphate; Salicin; 2-(alpha-Hydroxyethyl)thiamine diphosphate; Arbutin; Arbutin 6-phosphate; Salicin 6-phosphate; Enzyme N6-(lipoyl)lysine; Enzyme N6-(dihydrolipoyl)lysine; [Dihydrolipoyllysine-residue acetyltransferase] S-acetyldihydrolipoyllysine

This pathway is Glycolysis / Gluconeogenesis - Escherichia coli O157:H7 EC4115 (EHEC).
KEGG pathway ecf00010
Class: Metabolism > Carbohydrate metabolism

Glycolysis is the process of converting glucose into pyruvate and generating small amounts of ATP (energy) and NADH (reducing power). It is a central pathway that produces important precursor metabolites: six-carbon compounds of glucose-6P and fructose-6P and three-carbon compounds of glycerone-P, glyceraldehyde-3P, glycerate-3P, phosphoenolpyruvate, and pyruvate. Acetyl-CoA, another important precursor metabolite, is produced by oxidative decarboxylation of pyruvate. When the enzyme genes of this pathway are examined in completely sequenced genomes, the reaction steps of three-carbon compounds from glycerone-P to pyruvate form a conserved core module, which is found in almost all organisms and which sometimes contains operon structures in bacterial genomes. Gluconeogenesis is a synthesis pathway of glucose from noncarbohydrate precursors. It is essentially a reversal of glycolysis with minor variations of alternative paths.

## Modules complete in this genome
- Glycolysis, core module involving three-carbon compounds (M00002)
- Gluconeogenesis, oxaloacetate => fructose-6P (M00003)
- Glycolysis (Embden-Meyerhof pathway), glucose => pyruvate (M00001)
- Pyruvate oxidation, pyruvate => acetyl-CoA (M00307)

## Related pathways
- Citrate cycle (TCA cycle); Pentose phosphate pathway; Starch and sucrose metabolism; Pyruvate metabolism; Propanoate metabolism
